# Cardiolipin Biosynthesis CL(18:2(9Z,12Z)/20:2(11Z,14Z)/20:5(5Z,8Z,11Z,14Z,17Z)/20:5(5Z,8Z,11Z,14Z,17Z)) (SMP0218069)

Organism: Homo sapiens
Category: Metabolite Pathway / Metabolic

## Description
Cardiolipin (CL) is an important component of the inner mitochondrial membrane where it constitutes about 20% of the total lipid composition. It is essential for the optimal function of numerous enzymes that are involved in mitochondrial energy metabolism (Wikipedia). Cardiolipin biosynthesis occurs mainly in the mitochondria, but there also exists an alternative synthesis route for CDP-diacylglycerol that takes place in the endoplasmic reticulum. This second route may supplement this pathway. All membrane-localized enzymes are coloured dark green in the image. First, dihydroxyacetone phosphate (or glycerone phosphate) from glycolysis is used by the cytosolic enzyme glycerol-3-phosphate dehydrogenase [NAD(+)] to synthesize sn-glycerol 3-phosphate. Second, the mitochondrial outer membrane enzyme glycerol-3-phosphate acyltransferase esterifies an acyl-group to the sn-1 position of sn-glycerol 3-phosphate to form 1-acyl-sn-glycerol 3-phosphate (lysophosphatidic acid or LPA). Third, the enzyme 1-acyl-sn-glycerol-3-phosphate acyltransferase converts LPA into phosphatidic acid (PA or 1,2-diacyl-sn-glycerol 3-phosphate) by esterifying an acyl-group to the sn-2 position of the glycerol backbone. PA is then transferred to the inner mitochondrial membrane to continue cardiolipin synthesis. Fourth, magnesium-dependent phosphatidate cytidylyltransferase catalyzes the conversion of PA into CDP-diacylglycerol. Fifth, CDP-diacylglycerol--glycerol-3-phosphate 3-phosphatidyltransferase synthesizes phosphatidylglycerophosphate (PGP). Sixth, phosphatidylglycerophosphatase and protein-tyrosine phosphatase dephosphorylates PGP to form phosphatidylglycerol (PG). Last, cardiolipin synthase catalyzes the synthesis of cardiolipin by transferring a phosphatidyl group from a second CDP-diacylglycerol to PG. It requires a divalent metal cation cofactor.

## References
PMID 21173190, PMID 22409430, PMID 18238778, PMID 16460752, PMID 24549054, PMID 7772607, PMID 14702039, PMID 17974005